SRR9220047.asm1 (Gibbons-Lab/2021_microbiome_course_data): Carbohydrate Metabolism
Organism: an organism or community that the file does not name
13 reactions and 13 genes.
The model file names no subsystems; reactions are grouped by the subsystem or pathway that their identifiers have in BiGG, VMH, KEGG or MetaCyc, so a group may be only a fragment of its pathway.

1. 6-phospho-beta-galactosidase
   H2O + Lactose-6-phosphate <=> D-Galactose 6-phosphate + Beta-D-Glucose  (cytosol)
   Genes: k141_22_33

2. ATP D-glucose 6-phosphotransferase
   ATP + Beta-D-Glucose => ADP + Beta D glucose 6 phosphate + H+  (cytosol)
   Genes: k141_113_2

3. Alpha-D-Glucose 1-epimerase
   D-Glucose <=> Beta-D-Glucose  (cytosol)
   Genes: k141_7_37

4. Arbutin 6-phosphate glucohydrolase
   Arbutin 6-phosphate + H2O => Beta D glucose 6 phosphate + Hydroquinone  (cytosol)
   Genes: k141_22_15

5. Acetolactate decarboxylase, EC 4.1.1.5
   (S)-2-Acetolactate + H+ => R Acetoin + CO2  (cytosol)
   Genes: k141_12_2

6. N-acetyl-D-mannosamine kinase
   N-Acetyl-D-mannosamine + ATP => N-Acetyl-D-mannosamine 6-phosphate + ADP + H+  (cytosol)
   Genes: k141_49_32

7. Gluconokinase
   ATP + D-Gluconate => 6-Phospho-D-gluconate + ADP + H+  (cytosol)
   Genes: k141_192_30

8. Hexokinase (D-glucose:ATP)
   ATP + D-Glucose => ADP + D-Glucose 6-phosphate + H+  (cytosol)
   Genes: k141_113_2

9. Hexokinase (D-fructose:ATP)
   ATP + D-Fructose => ADP + D-Fructose 6-phosphate + H+  (cytosol)
   Genes: k141_128_32

10. NAD synthase (nh3)
   ATP + Deamino-NAD+ + Ammonium => AMP + NAD+ + Diphosphate + H+  (cytosol)
   Genes: k141_14_10

11. Phosphoglycolate phosphatase
   2-Phosphoglycolate + H2O => Glycolate + Phosphate  (cytosol)
   Genes: k141_103_7 or k141_168_47

12. Ribokinase reversible
   ATP + D-Ribose => ADP + Alpha-D-Ribose 5-phosphate + H+  (cytosol)
   Genes: k141_128_32

13. Tagatose-6-phosphate kinase
   ATP + D-Tagatose 6-phosphate => ADP + D-Tagatose 1,6-biphosphate + H+  (cytosol)
   Genes: k141_72_20 and k141_72_21